One subsystem of Path2Models BMID000000141210, a genome-scale metabolic model of Fibrobacter succinogenes (strain ATCC 19169 / S85): 4 reactions and 2 genes.
The model assigns no subsystems; reactions are grouped by the KEGG pathway of their KEGG reaction, so a group may be only a fragment of its pathway. Arrows are two-way because the pipeline did not curate directions.

- glycerone phosphate <=> D-glyceraldehyde 3-phosphate in the intracellular. D-glyceraldehyde-3-phosphate aldose-ketose-isomerase (EC 5.3.1.1), encoded by Fisuc_2368.
- H2O + 1D-myo-inositol 3-phosphate(2-) <=> myo-inositol + phosphate in the intracellular. 1D-myo-Inositol 3-phosphate phosphohydrolase (EC 3.1.3.25), encoded by Fisuc_2802.
- H2O + 1D-myo-inositol 4-phosphate(2-) <=> myo-inositol + phosphate in the intracellular. 1D-myo-Inositol 4-phosphate phosphohydrolase (EC 3.1.3.25), encoded by Fisuc_2802.
- H2O + 1D-myo-inositol 1-phosphate(2-) <=> myo-inositol + phosphate in the intracellular. 1D-myo-Inositol 1-phosphate phosphohydrolase (EC 3.1.3.25), encoded by Fisuc_2802.

Genes: Fisuc_2368, Fisuc_2802

Subsystem: Inositol phosphate metabolism